One subsystem of 518636.100 (emmamglass/ProbioticsAndWomensHealth), a genome-scale metabolic model of [Clostridium] asparagiforme DSM 15981: 33 reactions and 63 genes.
The model file names no subsystems; reactions are grouped by the subsystem or pathway that their identifiers have in BiGG, VMH, KEGG or MetaCyc, so a group may be only a fragment of its pathway.
The model names genes by KEGG entries, such as hhd:HBHAL_4917. These are probably homologs, not this organism's own genes.

reaction | equation | compartment | EC | gene rule | PMID
R09800 | Ectoine + H2O <=> (2S)-2-acetamido-4-aminobutanoate | cytosol | 3.5.4.44 | hhd:HBHAL_4917 or bkw:BkAM31D_11445 or suam:BOO69_15095 or bfd:NCTC4823_03387 | -
N2-acetyl-L-2,4-diaminobutanoate amidohydrolase | H2O + (2S)-2-acetamido-4-aminobutanoate <=> Acetate + L-2,4-Diaminobutyrate | cytosol | 3.5.1.-, 3.5.1.125 | mesw:A9K65_013115 or chel:AL346_21855 or deq:XM25_03290 or daa:AKL17_0185 | -
L-2,4-diaminobutyrate:2-oxoglutarate 4-aminotransferase | L-Glutamate + L-Aspartate4-semialdehyde <=> 2-Oxoglutarate + L-2,4-Diaminobutyrate | cytosol | 2.6.1.-, 2.6.1.76 | mmob:F6R98_00885 or masy:DPH57_09155 | -
3Php Transaminase | 2-Oxoglutarate + phosphoserine <=> L-Glutamate + 3-Phosphonooxypyruvate | cytosol | 2.6.1.52 | cbol:CGC65_04645 | -
Phosphoglycerate Dehydrogenase | 3-Phosphoglycerate + NAD <=> 3-Phosphonooxypyruvate + NADH + H+ | cytosol | 1.1.1.95 | capr:EQM14_04695 or bfd:NCTC4823_00835 or ssm:Spirs_0994 or cpat:CLPA_c38910 or cale:FDN13_10475 or cbol:CGC65_04650 | -
L-2,4-diaminobutanoate carboxy-lyase | H+ + L-2,4-Diaminobutyrate => 1,3-Propanediamine + CO2 | cytosol | 4.1.1.86 | ppoy:RE92_18890 | -
Aspartate Kinase | L-Aspartate + ATP <=> 4-Phospho-L-aspartate + ADP | cytosol | 2.7.2.4 | lacy:A4V08_12205 or lacy:A4V08_33905 | -
Aspartate-Semialdehyde Dehydrogenase | NADPH + H+ + 4-Phospho-L-aspartate <=> NADP + Phosphate + L-Aspartate4-semialdehyde | cytosol | 1.2.1.11 | kci:CKCE_0405 or rum:CK1_17870 | -
Homoserine Dehydrogenase | NAD + L-Homoserine <=> L-Aspartate4-semialdehyde + NADH + H+ | cytosol | 1.1.1.3 | coh:EAV92_11830 or cbol:CGC65_25865 | -
Homoserine Dehydrogenase | NADP + L-Homoserine <=> NADPH + H+ + L-Aspartate4-semialdehyde | cytosol | 1.1.1.3 | coh:EAV92_11830 or cbol:CGC65_25865 | -
D-Glycerate Dehydrogenase | Glycerate + NAD <=> Hydroxypyruvate + NADH + H+ | cytosol | 1.1.1.26, 1.1.1.29, 1.1.1.81 | sbu:SpiBuddy_0178 or cbol:CGC65_06095 or cbol:CGC65_18365 or cbol:CGC65_05350 | -
Creatine amidinohydrolase | Creatine + H2O => Urea + Sarcosine | cytosol | 3.5.3.3 | mamo:A6B35_32655 or paet:NCTC13378_02035 | -
SARCOX-RXN | H2O + O2 + Sarcosine => Formaldehyde + H2O2 + Glycine | cytosol | 1.5.3.1 | ctc:CTC_02435 | -
5,10-Methylenetetrahydrofolate:glycine hydroxymethyltransferase | L-Serine + Tetrahydrofolate <=> H2O + Glycine + 5-10-Methylenetetrahydrofolate | cytosol | 2.1.2.1 | emt:CPZ25_004365 or cbol:CGC65_05265 or aji:C0Z10_10315 | -
Glycine-Cleavage Complex (Lipoylprotein), Mitochondrial | Glycine + H+ + Lipoylprotein <=> S-Aminomethyldihydrolipoylprotein + CO2 | cytosol | 1.4.4.2 | cbol:CGC65_29385 or cbol:CGC65_29380 | -
S-Aminomethyldihydrolipoylprotein:(6S)-Tetrahydrofolate Aminomethyltransferase (Ammonia-Forming) | Tetrahydrofolate + S-Aminomethyldihydrolipoylprotein <=> NH3 + 5-10-Methylenetetrahydrofolate + Dihydrolipolprotein | cytosol | 2.1.2.10 | cbol:CGC65_29395 | -
dihydrolipoylprotein:NAD+ oxidoreductase | Dihydrolipolprotein + NAD <=> Lipoylprotein + NADH + H+ | cytosol | 1.8.1.4 | cbol:CGC65_25375 or cbol:CGC65_29370 or cbt:CLH_3138 | -
Rxn0-5234.M.Chlamyexp.L-Allo-Threonine | L-Allothreonine <=> Glycine + Acetaldehyde | cytosol | 4.1.2.48, 4.1.2.49, 4.1.2.5 | rum:CK1_38630 or cbol:CGC65_17925 | -
Threonine Aldolase | L-Threonine <=> Glycine + Acetaldehyde | cytosol | 4.1.2.5 | rum:CK1_38630 or cbol:CGC65_17925 | -
Acetyl-Coa:Glycine C-Acetyltransferase | Acetyl-CoA + Glycine <=> L-2-Amino-acetoacetate + CoA | cytosol | 2.3.1.29 | ruk:A4V00_02600 | -
L-Threonine:NAD+ oxidoreductase | NAD + L-Threonine <=> NADH + H+ + L-2-Amino-acetoacetate | cytosol | 1.1.1.103 | csci:HDCHBGLK_00190 | -
Betaine-Aldehyde Dehydrogenase | Betaine aldehyde + H2O + NAD <=> BET + NADH + 2 H+ | cytosol | 1.2.1.8 | bbar:RHAL1_02307 | -
P-Cumic Alcohol:Nadp+ Oxidoreductase | H2O + NADP + Betaine aldehyde <=> NADPH + 2 H+ + BET | cytosol | 1.2.1.8 | bbar:RHAL1_02307 | -
L-O-Phosphoserine phosphohydrolase | phosphoserine + H2O => Phosphate + L-Serine | cytosol | 3.1.3.3 | hmo:HM1_2405 or pbh:AAW51_2424 or tit:Thit_1141 | -
Tryptophan Synthase | L-Serine + Indoleglycerol phosphate <=> H2O + L-Tryptophan + Glyceraldehyde3-phosphate | cytosol | 4.2.1.20 | cbol:CGC65_02350 or cbol:CGC65_02345 | -
L-Serine Ammonia-Lyase | L-Serine => NH3 + Pyruvate | cytosol | 4.2.1.13, 4.3.1.17, 4.3.1.19 | cbol:CGC65_15525 or bfm:BP422_18310 or lacy:A4V08_33310 or hol:HORIV_61640 or cbol:CGC65_12150 | -
Cdp-Diacylglycerol:L-Serine 3-Phosphatidyltransferase | L-Serine + CDP-diacylglycerol <=> CMP + H+ + ps_BS | cytosol | 2.7.8.8 | byl:A4V09_07140 or byl:A4V09_03295 | -
D-Serine Ammonia-Lyase | D-Serine => NH3 + Pyruvate | cytosol | 4.3.1.18 | pgb:H744_2c2446 | -
Cystathionine gamma-lyase | Cystathionine + H2O => NH3 + L-Cysteine + 2-Oxobutyrate | cytosol | 4.4.1.1 | fva:FV113G1_02250 | -
Aminoacetone:Oxygen Oxidoreductase(Deaminating) | Aminoacetone + H2O + O2 => NH3 + H2O2 + 2-Oxopropanal | cytosol | 1.4.3.21, 1.4.3.4 | sme:SM_b21110 | -
ATP:L-homoserine O-phosphotransferase | ATP + L-Homoserine => ADP + H+ + O-Phospho-L-homoserine | cytosol | 2.7.1.39 | eex:EZJ17_08315 | -
O-Phospho-L-homoserine phospho-lyase (adding water) | O-Phospho-L-homoserine + H2O => Phosphate + L-Threonine | cytosol | 4.2.3.1, 4.2.99.2 | cbol:CGC65_27155 or tpaf:A3L08_04545 | -
L-serine dehydratase | L-Threonine => NH3 + 2-Oxobutyrate | cytosol | 4.3.1.19 | cbol:CGC65_15525 or bfm:BP422_18310 or hol:HORIV_61640 | -

Subsystem: Glycine, serine and threonine metabolism